One subsystem of AGORA2 Escherichia coli O127 H27 str C43 90, a genome-scale metabolic model of Escherichia coli O127 H27 str C43 90, version 2.01: 576 reactions and 103 genes.

reaction | equation | compartment | EC | gene rule | PMID
Demand for ATP, Cytosolic | ATP + H2O => ADP + H+ + phosphate | cytosol | - | - | -
DNA replication | => DNA replication | cytosol | - | unknown genes and C4390_RS08635 and C4390_RS12900 and C4390_RS08855 and C4390_RS04485 and C4390_RS05570 and C4390_RS22410 and unknown genes and C4390_RS19485 and C4390_RS05565 and C4390_RS08805 and C4390_RS11920 and unknown gene and C4390_RS20235 and unknown genes and (C4390_RS04025 or C4390_RS02205) and C4390_RS05580 and C4390_RS05055 and C4390_RS17725 and C4390_RS21035 | -
Protein biosynthesis | => Protein biosynthesis | cytosol | - | C4390_RS06010 and C4390_RS01600 and unknown gene and C4390_RS01615 and C4390_RS03095 and C4390_RS00505 and C4390_RS01570 and C4390_RS07830 and C4390_RS01540 and C4390_RS15670 and C4390_RS03105 and C4390_RS01580 and C4390_RS07475 and C4390_RS22390 and C4390_RS15675 and C4390_RS18925 and C4390_RS13470 and unknown gene and C4390_RS07520 and C4390_RS01595 and C4390_RS01605 and C4390_RS14930 and C4390_RS08055 and C4390_RS07265 and C4390_RS14880 and C4390_RS17775 and (C4390_RS04480 or C4390_RS21815) and C4390_RS01620 and (C4390_RS03665 or C4390_RS09795) and unknown gene and C4390_RS20645 and C4390_RS15660 and C4390_RS10740 and C4390_RS01530 and C4390_RS15655 and C4390_RS08640 and C4390_RS10990 and C4390_RS08155 and C4390_RS01565 and C4390_RS07480 and C4390_RS01610 and C4390_RS06005 and C4390_RS01520 and C4390_RS05560 and C4390_RS01635 and C4390_RS16065 and C4390_RS00150 and C4390_RS01645 and C4390_RS15665 and C4390_RS01535 and C4390_RS07835 and C4390_RS07510 and (C4390_RS01545 or C4390_RS21820) and C4390_RS01555 and C4390_RS01640 and C4390_RS11005 and C4390_RS01390 and C4390_RS01585 and C4390_RS01575 and unknown gene and C4390_RS20225 and C4390_RS23265 and C4390_RS01590 and C4390_RS08050 and C4390_RS11440 and C4390_RS01655 and C4390_RS22485 and C4390_RS01625 and C4390_RS06410 and C4390_RS03090 and C4390_RS01630 and C4390_RS02830 and C4390_RS01560 and C4390_RS06415 and C4390_RS01650 and C4390_RS23255 and C4390_RS07515 | -
RNA transcription | => RNA transcription | cytosol | - | C4390_RS11175 and unknown gene and C4390_RS07525 and C4390_RS01525 and C4390_RS08685 and C4390_RS08630 and C4390_RS07530 and C4390_RS11000 and C4390_RS05555 and unknown gene and C4390_RS12430 and unknown gene and C4390_RS08135 | -
Boundary reactions, cytosol, leaves the system: 4-Hydroxy-benzyl alcohol; 5-deoxyribose; 5-Methylthio-D-ribose; S-Adenosyl-4-methylthio-2-oxobutanoate; glycolaldehyde; Hydroquinone; Sodium; Biotin; 5-Deoxyadenosine; glycine betaine; KDO(2)-lipid IV(A) with laurate; [ThiS protein].
Boundary reactions, cytosol, both ways: 4,5-dihydroxy-2,3-pentanedione; Produced biomass; Peptidoglycan polymer (n-1 subunits); 5,6-Dimethylbenzimidazole; Sulfur; Thiocarboxy-[ThiS protein].
Boundary reactions, extracellular space, both ways: 1,5-Diaminopentane; 1-hydroxy S-ibuprofen; 1-hydroxy S-ibuprofen-glucuronide; 1-OH-midazolam-glucuronide; 1-OH-midazolam; 2-Dehydro-3-deoxy-D-gluconate; 2-Demethylmenaquinone 8; 2-hydroxy-atorvastatin-acid / ortho-hydroxy-atorvastatin acid; 2-hydroxy-atorvastatin-acyl-glucuronide; 2-hydroxy-atorvastatin-lactone / ortho-hydroxy-atorvastatin lactone; 2-hydroxy-atorvastatin-lactone-glucuronide; 2-hydroxy-S-ibuprofen; 2-hydroxy S-ibuprofen-glucuronide; 2-Hydroxyphenylacetate; 2-Oxobutanoate; 2-Hydroxycarbamazepine; 2-Hydroxy Carbamazepine Glucuronide; 2-Hydroxymetronidazole; 2-Hydroxymetronidazole Glucuronide; L-dopa; 3-hydroxy S-ibuprofen; 3-hydroxy S-ibuprofen-glucuronide; 3-methoxy-acetaminophen; 3-Hydroxycarbamazepine; 3-Hydroxy Carbamazepine Glucuronide; 3-Hydroxydesloratadine; 3-Hydroxydesloratadine Glucuronide; 3-Hydroxy N-Desethylamiodarone (3-Hydroxy_MDEA) (M8); 3-Hydroxy N-Desethylamiodarone Glucuronide (3-Hydroxy_MDEA_Glc) (M15); 3-Hydroxymorphinan; 3-Hydroxymorphinan O-Glucuronide; 4-Aminobutanoate; 4-Aminobenzoate; 4-Dehydroxytempol; 4-Dehydroxytempol 1-O-Glucuronide; 4-OH-midazolam-glucuronide; 4-Hydroxydiclofenac; 4-Hydroxydiclofenac Glucuronide; 4-Hydroxybenzyl Ketoprofen; 4-Hydroxybenzyl Ketoprofen Glucuronide; 4-Hydroxy Levamisole (M1); 4-Hydroxy Levamisole Glucuronide; 4-Hydroxymethamphetamine; 4-Hydroxymethamphetamine Glucuronide; 4-Hydroxypropanolol; 4-Hydroxypropranolol Glucuronide; 4-Hydroxytriazolam; 4-Hydroxy Triazolam Glucuronide; 4-Hydroxyvoriconazole; 4-Hydroxyvoriconazole Glucuronide; 4-OH-midazolam; 5-Aminosalicylic Acid (Mesalamine); 5-Fluorouracil; 5-Methyltetrahydrofolate; 5-Hydroxy-Sulfapyridine; 5-Hydroxy-Sulfapyridine-O-Glucuronide; 5-hydroxy-fluvastatin; 5-hydroxy-fluvastatin-glucuronide; 6-beta-OH-gliclazide; 6-beta-OH-gliclazide-glucuronide; 6-hydroxy-fluvastatin; 6-hydroxy-fluvastatin-glucuronide; 7-Aminoclonazepam; 7-beta-OH-gliclazide; 7-beta-OH-gliclazide-glucuronide; 7-Dehydrochenodeoxycholate; 3alpha,12alpha-Dihydroxy-7-oxo-5beta-cholanate; 7-hydroxy-Efavirenz; 7-hydroxy-Efavirenz Glucuronide; 8,14-Dihydroxyefavirenz; 8,14-Dihydroxyefavirenz Glucuronide; 8-hydroxy-Efavirenz; 8-hydroxy-Efavirenz Glucuronide; chenodeoxycholate; L-cysteate(1-); N-Hydroxylated Phenacetin; N-Hydroxylated Phenacetin Glucuronide; R-6-Hydroxywarfarin; R-6-Hydroxywarfarin Glucuronate; R-7-Hydroxywarfarin; R-7-Hydroxy Warfarin Glucuronate; R-8-Hydroxywarfarin; R-8-Hydroxywarfarin Glucuronate; S-4-Hydroxywarfarin; S-4-Hydroxywarfarin Glucuronate; S-6-Hydroxywarfarin; S-6-Hydroxywarfarin Glucuronate; Acetate; N-Acetyl-5-Aminosalicylic Acid; Acetyl 4-Aminobenzoylglycine; Acetyl 4-Aminobenzoylglycine Glucuronide; Acetoacetate; Acetaldehyde; N-acetyl-D-glucosamine; N-Acetylisoniazid; acetaminophen/ paracetamol; Acetaminophen Glucuronide; Acetaminophen glucuronide; Adenosine; Adenosylcobalamin; 2-Oxoglutarate; D-alanine; L-alanine; L-alanyl-L-aspartate; L-alanyl-L-glutamine; L-alanyl-L-glutamate; L-alanylglycine; L-alanyl-L-histidine; L-alanyl-L-leucine; L-alanyl-L-threonine; Allantoin; 4-Hydroxyalprazolam; 4-Hydroxyalprazolam Glucuronide; Alpha-Hydroxyalprazolam; Alpha-Hydroxyalprazolam Glucuronide; Desmethylalfentanil (AM14); Desmethylalfentanil Glucuronide (AM14 Glucuronide); AM1c (cyclosporine); AM1c-glucuronide (cyclosporine); N-(4-Hydroxyphenyl)Propanamide (AM5); N-(4-Hydroxyphenyl)Propanamide Glucuronide (AM5 Glucuronide); Desmethylnoralfentanil (AM6); Desmethylnoralfentanil Glucuronide (AM6 Glucuronide); Amiodarone; Carboxylamiodarone (M12); Carboxylamiodarone Glucuronide (M19); Amiodarone Glucuronide (M16); 4-Aminobenzoylglycine; 4-Aminobenzoylglycine Glucuronide; Oxidation Product Of M3 M6; Amantadine M6 Glucuronide; 7-Amino Nitrozepam; L-arabinose; Arbutin; L-arginine; L-asparagine; arsenite; arsenate; L-aspartate; atorvastatin-acid; atorvastatin-acyl-glucuronide / G2; atorvastatin-ether-glucuronide -G1; atorvastatin-lactone; atorvastatin-lactone-ether-glucuronide / G3; (Bis-(P-Hydroxyphenyl)-Pyridyl-2-Methane; Bis-(P-Hydroxy-Phenyl)-Pyridyl-2-Methane Glucuronide; BILR 355; BILR M10; BILR M12; BILR M14.
Boundary reactions, extracellular space, both ways: BILR M15; BILR M16; BILR M7; Bosentan; Bosentan Glucuronide; Biotin; Butyrate; butanesulfonate; benzoate; Benzoic Acid Glucuronide; Benzamide; calcium(2+); S-carboxy ibuprofen; S-carboxy ibuprofen glucuronide; Cob(I)alamin; Cob(II)alamin; Carbamazepine; Carbamazepine Glucuronide; Cadmium; CD6168; CD6168 Glucuronide; L-cysteinylglycine; Chloramphenicol; Chloramphenicol 3-Glucuronide; Choline; Cholate; Citrate; Chloride; Celecoxib; Carboxycelecoxib; Carboxycelecoxib Glucuronide; Celecoxib Glucuronide; Clopidogrel Carboxylic Acid; Clopidogrel Acyl-Beta-D-Glucuronide; Carbon dioxide; Co2+; L-Carnitine; cerivastatin-M1; cerivastatin-M23; cytosine; crotonobetaine; Cu2+; cerivastatin-M1-glucuronide; cerivastatin-M23-glucuronide; Cyanate; Cytidine; Clonazepam; Deaminated Amiodarone (M5); Deaminated Amiodarone Glucuronide (M14); 2-deoxyadenosine; Diclofenac; Diclofenac Acyl Glucuronide; Deoxycytidine; Di-N-Desethylamiodarone (DDEA); Di-N-Desethylamiodarone Glucuronide Conjugate (DDEA_Glc); Desmethylastemizole; Desmethylastemozole Glucuronide; Gemcitabine; 2,2-Difluorodeoxyuridine; Deoxyguanosine; 2,3-dihydroxicinnamic acid; 3-(2,3-Dihydroxyphenyl)propanoate; Digoxin; Digoxin 16-Glucuronide; Deoxyinosine; Deleobuvir; Deleobuvir Glucuronide; Dimethylamine; Dimethyl sulfide; Dimethyl sulfoxide; 5-O-Desmethyl Donepezil; 6-O-Desmethyldonepezil; Donepezil Metabolite M11; Donepezil Metabolite M12; Donepezil Metabolite M13; Donepezil Metabolite M14; Donepezil Metabolite M9; Etravarine Dihydroxylated (M4, M5, M6); Etravarine Dihydroxylated Glucuronide; Dihydroxyvoriconazole; Dihydroxyvoriconazole Glucuronide; Dopamine; 2-deoxy-D-ribose; Deoxyuridine; Dextrorphan; Dextrorphan O-Glucuronide; Efavirenz; Efavirenz Glucuronide; Eltrombopag; Eltrombopag Glucuronide (M2); Eltrombopag M3 (Glucuronide Conjugate); Eltrombopag M4 (Glucuronide Conjugate); Estradiol c; 17beta-estradiol 3-glucosiduronic acid; Estriol c; 16-Glucuronide-estriol; Estrone cytosol; estrone 3-glucosiduronic acid; Ethanolamine; ethanesulfonate; Ethanol; Ezetimibe; Ezetimibe Glucuronide; formaldehyde; 5-Fluorocytosine; Fe2+; Fe3+; Ferrichrome; Folate; Formate; D-Fructose; D-Fructuronate; L-Fucose 1-phosphate; Fumarate; fluvastatin; fluvstatin-glucuronide; des-isopropyl-dihydro-fluvastatin-tetranor; des-isopropyl-dihydro-fluvastatin-tetranor-glucuronide; D-Glucose 6-phosphate; D-Galactose; D-Galactarate; D-Galactonate; galactitol; D-Galacturonate; D-Glucosamine; gamma-butyrobetaine; glucuronide-conjugate of 3-methoxy-acetaminophen; D-glucose; D-gluconate; D-glucarate(2-); D-glucuronate; L-glutamine; Galantamine; Galantamine Glucuronide; L-glutamate; Glycine; Glycyl-L-asparagine; Glycyl-L-aspartate; glycine betaine; Glycerol; Glycerol 3-phosphate; glycolate; Gly-Cys; Glycyl-L-glutamine; Glycyl-L-glutamate; Glycylleucine; Glycyl-L-methionine; Glycylphenylalanine; Glycylproline; Glycyl-L-tyrosine.
Boundary reactions, extracellular space, both ways: Gemfibrozil; Gemfibrozil 1-O-Beta-Glucuronide; Gemfibrozil M1 (4-Ring Hydroxylated Metabolite); Gemfibrozil M2 (Benzyl Alcohol Metabolite); Gemfibrozil M3 (Benzoic Acid Metabolite); M3 Glucuronide; M2 Glucuronide; M1 Glucuronide; Guanosine; glucuronide-thiomethyl-acetaminophen conjugate; proton; Hydrogen; Water; Hexadecanoate (n-C16:0); hexanesulfonate; Hg2+; L-histidine; Hesperetin; Hesperetin 3,7-Diglucuronide; Hesperetin 3-O-Glucuronide (Aglycone Of Hesperidin); Hesperetin 3-O-Sulfate; Hesperetin 3-O-Glucuronide 7-Sulfate; Hesperetin 7-O-Glucuronide (Aglycone Of Hesperidin); Hesperetin 7-O-Sulfate; Hesperetin 7-O-Glucuronide 3-Sulfate; Hypoxanthine; ibuprofen-S; ibuprofen acyl glucuronide; L-Idonate; L-isoleucine; Indomethacin; Indomethacin Glucuronide; indole-3-acetate; Indole; Inosine; Indinavir; Indanyl Glucuronide M1; Isethionic acid; Isoniazid; Isosorbide 5-Mononitrate; Isosorbide 5-Mononitrate 2-Beta-D-Glucuronide; potassium; Ketoprofen (2-(3-Benzoylphenyl)Propionic Acid); Ketoprofen Glucuronide; D-lactate; L-lactate; Lactulose; Lactose; L-leucine; Losartan-E3174/ losartan-M6; Losartan; Losartan-N1-glucuronide; Losartan-M4 (glucuronide derivative); Losartan-N2-glucuronide / Losartan-M7; L-lysine; L-malate; Maltose; Maltohexaose; maltotriose; D-Mannose; D-Mannose 6-phosphate; mannotriose (beta-1,4); Midazolam; Midazolam Glucuronide; Midazolam-Glucuronide; Melibiose; methanol; D-Methionine; L-methionine; L-methionyl-L-alanine; L-methionine-R-sulfoxide; L-Methionine Sulfoxide; magnesium; Misonidazole; Misonidazole Glucuronide; Mn2+; D-Mannitol; 3-(n-Morpholino)Propanesulfonic Acid; Menaquinone 7; Menaquinone 8; Morphine; Morphine 3-Glucuronide; Morphine 6-Glucuronide; methanesulfonate; Metronidazole; Metronidazole Beta-D-Glucuronide; Sodium; Nicotinate; Nicotinamide; Nitrosochloramphenicol; Ammonium; NMN; Nitrite; Nitrate; Nisoldipine (M5); Nisoldipine (M5) Glucuronide; Norverapamil; Norverapamil Glucuronide; Nitrazepam, Benzalin, Neozepam; O2; octadecanoate (n-C18:0); O-Desmethylepigalantamine; O-Desmethylepigalantamine Glucuronide; O-Desmethylgalantamine; O-Desmethylgalantamine Glucuronide; Etravarine Monohydroxylated (M1, M2, M3); Etravarine Monohydroxylated Glucuronide (M7); P-Hydroxyphenobarbital; Phenobarbital O-Glucuronide; Ornithine; phenylacetate; Lead; p-Cresol; L-phenylalanine; Protoheme; p-hydroxyphenylpropionic acid; 3-(3-Hydroxyphenyl)Propionate Glucuronide; Phenacetin Glucuronide; hydrogenphosphate; Pimelate; (R)-Pantothenate; Propionate; Diphosphate; Phenylpropanoate; L-proline; Probenecid; Probenecid Acyl Beta-D-Glucuronide; Prontosil; Prontosil Glucuronide; Propranolol; Propranolol Glucuronide; Paroxetine Mi; Paroxetine Mii; Paroxetine Mii Glucuronide; Paroxetine Mi Glucuronide; Putrescine; pitavastatin; pitavastatin-glucuronide; pravastatin; pravastatin glucuronide; Pyridoxamine; Pyridoxal; Pyridoxine; Ubiquinone-8; R406; Lactam N-Glucuronide Of R406; R529; Glucuronide R529; R788 (Fostamatinib); Regorafenib.
Boundary reactions, extracellular space, both ways: regorafenib-N-ß-glucuronide; Repaglinide; Repaglinide Acyl-Beta-D-Glucuronide; D-ribose; Riboflavin; L-Rhamnose; SKF 104557 (N-Despropyl Ropinirole); SKF 104557 Carbamyl Glucuronide; SKF 96990; SKF 96990 Glucuronide; Hydroxy Ropinirole; SKF 89124 Glucuronide; rosuvastatin; rosuvastatin-glucuronide; Salicin; Sb-611855 (Intermediate Of M3); Sb_Y (Intermediate Of M4); D-glucitol; SCH 488128; SCH 57871; SCH 57871 Glucuronide; selenate; selenite; D-serine; L-serine; Nw 1689 (N-Dealkylated Safinamide); Nw 1689 Acyl Glucuronide; Sulfathiazole; Sulfathiazole Glucuronide; Siroheme; simvastatin-acyl-glucuronide; 2-Sulfamoylacetylphenol; 2-Sulfamoylacetylphenol Glucuronide; simvastatin dihydroxy acid form; SN-38; SN38 glucuronide; sulfate; Spermidine; Sulfinpyrazone; Sulfinpyrazone Glucuronide; Sulfinpyrazone Sulfone; Sulfinpyrazone Sulfone Glucuronide; Sitagliptin; Sitagliptin M3 (Ether Glucuronide Conjugate Of A Hydroxylated Derivative); Sitagliptin M4 (N-Carbomyl Glucuronide Conjugate); Succinate; Sucrose; sulfoacetate; D-Tagaturonate; N-(2-Methyl-3-Chlorophenyl)-Anthranilic Acid; Taurine; Troglitazone; Troglitazone Glucuronide; 5,6,7,8-Tetrahydrofolate; Thiamin; L-threonine; thiomethyl-sulphoxide-conjugate-acetaminophen; Thymidine; Tolfenamic Acid; Tolfenamic Acid 1A; Tolfenamic Acid 1B; Tolfenamic Acid 1X; Tolfenamic Acid 2; Tolfenamic Acid 2A; Tolfenamic Acid 3; Tolfenamic Acid 4; N-(2-Hydroxymethyl-3-Chlorophenyl)-Anthranilic Acid; N-(2-Hydroxymethyl-3-Chloro-4-Hydroxyphenyl)-Anthranilic Acid; N-(2-Formyl-3-Chlorophenyl) Anthranilic Acid; N-(2-Methyl-3- Chloro-4-Hydroxyphenyl)-Anthranilic Acid; Tolfenamic Acid M4A; N-(2-Methyl-3-Chloro-5-Hydroxyphenyl)-Anthranilic Acid; Tolfenamic Acid M5A; Tolfenamic Acid M5B; N-(2-Carboxy-3-Chlorophenyl)-Anthranilic Acid; N-(2-Methyl-3-Chloro-4-Metoxyphenyl)-Anthranilic Acid; Telmisartan; Telmisartan Glucuronide; trimethylamine; thiomethyl-conjugate-acetaminophen; Trimethylamine N-oxide; Tolcapone; Tolcapone N-Acetyl Amino Metabolite; Tolcapone N-Acetyl Amino Glucuronide; Tolcapone Amine Derivative; Tolcapone Amine Glucuronide; Tolcapone 3-Beta-D-Glucuronide; Tempol 1-O-Glucuronide And 4-O-Glucoside; Tempol 4-O-Glucoside; Tempol 4-O-Glucuronide; Tempol Hydroxylamine; Trehalose; L-tryptophan; thiomethyl-sulphoxide-acetaminophen-glucuronide; thiosulfate(2-); tetradecanoate (n-C14:0); L-tyrosine; uracil; Uridine; L-valine; Xanthine; xanthosine; aldehydo-D-xylose; Zinc.

Genes: C4390_RS08635, C4390_RS12900, C4390_RS08855, C4390_RS04485, C4390_RS05570, C4390_RS22410, C4390_RS19485, C4390_RS05565, C4390_RS08805, C4390_RS11920, C4390_RS20235, C4390_RS04025, C4390_RS02205, C4390_RS05580, C4390_RS05055, C4390_RS17725, C4390_RS21035, C4390_RS06010, C4390_RS01600, C4390_RS01615, C4390_RS03095, C4390_RS00505, C4390_RS01570, C4390_RS07830, C4390_RS01540, C4390_RS15670, C4390_RS03105, C4390_RS01580, C4390_RS07475, C4390_RS22390, C4390_RS15675, C4390_RS18925, C4390_RS13470, C4390_RS07520, C4390_RS01595, C4390_RS01605, C4390_RS14930, C4390_RS08055, C4390_RS07265, C4390_RS14880, C4390_RS17775, C4390_RS04480, C4390_RS21815, C4390_RS01620, C4390_RS03665, C4390_RS09795, C4390_RS20645, C4390_RS15660, C4390_RS10740, C4390_RS01530, C4390_RS15655, C4390_RS08640, C4390_RS10990, C4390_RS08155, C4390_RS01565, C4390_RS07480, C4390_RS01610, C4390_RS06005, C4390_RS01520, C4390_RS05560, C4390_RS01635, C4390_RS16065, C4390_RS00150, C4390_RS01645, C4390_RS15665, C4390_RS01535, C4390_RS07835, C4390_RS07510, C4390_RS01545, C4390_RS21820, C4390_RS01555, C4390_RS01640, C4390_RS11005, C4390_RS01390, C4390_RS01585, C4390_RS01575, C4390_RS20225, C4390_RS23265, C4390_RS01590, C4390_RS08050, C4390_RS11440, C4390_RS01655, C4390_RS22485, C4390_RS01625, C4390_RS06410, C4390_RS03090, C4390_RS01630, C4390_RS02830, C4390_RS01560, C4390_RS06415, C4390_RS01650, C4390_RS23255, C4390_RS07515, C4390_RS11175, C4390_RS07525, C4390_RS01525, C4390_RS08685, C4390_RS08630, C4390_RS07530, C4390_RS11000, C4390_RS05555, C4390_RS12430, C4390_RS08135

Subsystem: Exchange/demand reaction